One subsystem of 137591.34 (emmamglass/ProbioticsAndWomensHealth), a genome-scale metabolic model of Weissella cibaria: 8 reactions and 5 genes.
The model file names no subsystems; reactions are grouped by the subsystem or pathway that their identifiers have in BiGG, VMH, KEGG or MetaCyc, so a group may be only a fragment of its pathway.
Identifiers like wcb:AO080_07905 are KEGG genes, often of other species, which seem to stand in for this genome's matching genes.

1. Chloroacetic acid halidohydrolase, EC 3.8.1.2, 3.8.1.3
   Chloroacetic acid + H2O <-> Cl- + H+ + Glycolate  (cytosol)
   Genes: wcb:AO080_07905 or mpz:Marpi_2116

2. 26DICHDIOX-RXN, EC 1.13.11.-
   2,6-Dichlorohydroquinone + H2O + O2 <-> 2-Chloromaleylacetate + 2 H+ + Cl-  (cytosol)
   Genes: pig:EGT29_02090

3. rxn03560, EC 1.13.11.-, 1.13.11.66
   O2 + Quinol -> 4-Hydroxymuconic semialdehyde + H+  (cytosol)
   Genes: sphm:G432_21695

4. 4-carboxymethylenebut-2-en-4-olide lactonohydrolase, EC 3.1.1.45
   trans-4-Carboxymethylenebut-2-en-4-olide + H2O <-> Maleylacetate + H+  (cytosol)
   Genes: llu:AKJ09_01258

5. 4-Carboxymethylenebut-2-en-4-olide lactonohydrolase, EC 3.1.1.45
   4-Carboxymethylenebut-2-en-4-olide + H2O <-> H+ + Maleylacetate  (cytosol)
   Genes: llu:AKJ09_01258

6. 4-carboxymethylenebut-2-en-4-olide lactonohydrolase, EC 3.1.1.45
   2,5-Dichloro-carboxymethylenebut-2-en-4-olide + H2O -> 2,5-Dichloro-4-oxohex-2-enedioate + H+  (cytosol)
   Genes: llu:AKJ09_01258

7. 2,3,5-trichlorodienelactone lactonohydrolase, EC 3.1.1.45
   2,3,5-Trichlorodienelactone + H2O -> 2,3,5-Trichloromaleylacetate + H+  (cytosol)
   Genes: llu:AKJ09_01258

8. Protoanemonin lactonohydrolase, EC 3.1.1.45
   Protoanemonin + H2O <-> cis-Acetylacrylate + H+  (cytosol)
   Genes: llu:AKJ09_01258

Subsystem: Chlorocyclohexane and chlorobenzene degradation